Cardiolipin Biosynthesis CL(i-13:0/i-22:0/i-12:0/i-19:0) (SMP0060301, PW061251)

Organism: Homo sapiens
Category: Disease

Summary
Cardiolipin (CL) is an important component of the inner mitochondrial membrane where it constitutes about 20% of the total lipid composition. It is essential for the optimal function of numerous enzymes that are involved in mitochondrial energy metabolism. (Wikipedia) Cardiolipin biosynthesis occurs mainly in the mitochondria, but there also exists an alternative synthesis route for CDP-diacylglycerol that takes place in the endoplasmic reticulum. This second route may supplement this pathway. All membrane-localized enzymes are coloured dark green in the image. First, dihydroxyacetone phosphate (or glycerone phosphate) from glycolysis is used by the cytosolic enzyme glycerol-3-phosphate dehydrogenase [NAD(+)] to synthesize sn-glycerol 3-phosphate. Second, the mitochondrial outer membrane enzyme glycerol-3-phosphate acyltransferase esterifies an acyl-group to the sn-1 position of sn-glycerol 3-phosphate to form 1-acyl-sn-glycerol 3-phosphate (lysophosphatidic acid or LPA). Third, the enzyme 1-acyl-sn-glycerol-3-phosphate acyltransferase converts LPA into phosphatidic acid (PA or 1,2-diacyl-sn-glycerol 3-phosphate) by esterifying an acyl-group to the sn-2 position of the glycerol backbone. PA is then transferred to the inner mitochondrial membrane to continue cardiolipin synthesis. Fourth, magnesium-dependent phosphatidate cytidylyltransferase catalyzes the conversion of PA into CDP-diacylglycerol. Fifth, CDP-diacylglycerol--glycerol-3-phosphate 3-phosphatidyltransferase synthesizes phosphatidylglycerophosphate (PGP). Sixth, phosphatidylglycerophosphatase and protein-tyrosine phosphatase dephosphorylates PGP to form phosphatidylglycerol (PG). Last, cardiolipin synthase catalyzes the synthesis of cardiolipin by transferring a phosphatidyl group from a second CDP-diacylglycerol to PG. It requires a divalent metal cation cofactor. Newly synthesized cardiolipins undergo remodeling, a process carried out by the enzyme tafazzin. A mutated tafazzin gene disrupts this post-synthetic remodeling and causes Barth syndrome (BTHS), an X-linked human disease (PMID: 16973164). BTHS patients seem to lack acyl specificity and consequently, many potential cardiolipin species can exist (PMID: 16226238).

Proteins
Phosphatidate cytidylyltransferase 2 (CDS2, O95674); Cardiolipin synthase (CRLS1, Q9UJA2); CDP-diacylglycerol--glycerol-3-phosphate 3-phosphatidyltransferase, mitochondrial (PGS1, Q32NB8); Glycerol-3-phosphate acyltransferase 1, mitochondrial (GPAM, Q9HCL2); Glycerol-3-phosphate dehydrogenase [NAD(+)], cytoplasmic (GPD1, P21695); Phosphatidylglycerophosphatase and protein-tyrosine phosphatase 1 (PTPMT1, Q8WUK0); 1-acyl-sn-glycerol-3-phosphate acyltransferase epsilon (AGPAT5, Q9NUQ2)

Metabolites
CDP-DG(i-12:0/i-19:0); CDP-DG(i-13:0/i-22:0); CL(i-13:0/i-22:0/i-12:0/i-19:0); Coenzyme A; Cytidine monophosphate; Cytidine triphosphate; Dihydroxyacetone phosphate; Glycerol 3-phosphate; Hydrogen Ion; Isodocosanoyl-CoA; Isotridecanoyl-CoA; LPA(i-13:0/0:0); NAD; NADH; PA(i-13:0/i-22:0); PG(i-13:0/i-22:0); PGP(i-13:0/i-22:0); Phosphate; Pyrophosphate; Water

Reactions and transport
1. NADH + Dihydroxyacetone phosphate + Hydrogen Ion => NAD + Glycerol 3-phosphate; catalyst: Glycerol-3-phosphate dehydrogenase [NAD(+)], cytoplasmic (GPD1)
2. Isotridecanoyl-CoA + Glycerol 3-phosphate => Coenzyme A + LPA(i-13:0/0:0); catalyst: Glycerol-3-phosphate acyltransferase 1, mitochondrial (GPAM)
3. LPA(i-13:0/0:0) + Isodocosanoyl-CoA => Coenzyme A + PA(i-13:0/i-22:0); catalyst: 1-acyl-sn-glycerol-3-phosphate acyltransferase epsilon (AGPAT5)
4. Cytidine triphosphate + PA(i-13:0/i-22:0) => CDP-DG(i-13:0/i-22:0) + Pyrophosphate; catalyst: Phosphatidate cytidylyltransferase 2 (CDS2); EC 2.7.7.41
5. CDP-DG(i-13:0/i-22:0) + Glycerol 3-phosphate => Cytidine monophosphate + PGP(i-13:0/i-22:0); catalyst: CDP-diacylglycerol--glycerol-3-phosphate 3-phosphatidyltransferase, mitochondrial (PGS1); EC 2.7.8.5
6. Water + PGP(i-13:0/i-22:0) => PG(i-13:0/i-22:0) + Phosphate; catalyst: Phosphatidylglycerophosphatase and protein-tyrosine phosphatase 1 (PTPMT1)
7. CDP-DG(i-12:0/i-19:0) + PG(i-13:0/i-22:0) => Cytidine monophosphate + CL(i-13:0/i-22:0/i-12:0/i-19:0); catalyst: Cardiolipin synthase (CRLS1)

Linked pathways
Glycolysis via Dihydroxyacetone phosphate

References
PMID 16678169, PMID 21173190, PMID 22409430, PMID 18238778, PMID 16460752, PMID 24549054, PMID 7772607, PMID 14702039, PMID 17974005